Nicotinate and nicotinamide metabolism in Streptococcus pneumoniae AP200
Subsystem of 574093.3 (emmamglass/PATHGENN), a genome-scale metabolic model of Streptococcus pneumoniae AP200. It holds 16 reactions and 17 genes.
The model file names no subsystems; reactions are grouped by the subsystem or pathway that their identifiers have in BiGG, VMH, KEGG or MetaCyc, so a group may be only a fragment of its pathway.
Gene identifiers with a prefix, such as csto:CGC58_10520, appear to be sequence matches in KEGG and can belong to other species.

- H2O + NAD => Nicotinamide ribonucleotide + AMP + 2 H+ in the cytosol. NAD diphosphatase (EC 3.6.1.22, 3.6.1.9), encoded by csto:CGC58_10520 or pit:PIN17_A1180 or pbt:ING2E5B_0323.
- ATP + Nicotinamide ribonucleotide <=> NAD + PPi in the cytosol. Atp:Nicotinamide-Nucleotide Adenylyltransferase, Nucleus (EC 2.7.7.1, 2.7.7.18), encoded by obj:EIO64_03080 or mul:MUL_3692 or smf:Smon_0517 or snb:SP670_1840.
- ATP + N-Ribosylnicotinamide <=> ADP + H+ + Nicotinamide ribonucleotide in the cytosol. ATP:N-ribosylnicotinamide 5'-phosphotransferase (EC 2.7.1.22), encoded by smf:Smon_0517.
- H2O + Nicotinamide ribonucleotide <=> NH3 + Nicotinate ribonucleotide in the cytosol. Nicotinamide-D-ribonucleotide amidohydrolase (EC 3.5.1.42), encoded by snp:SPAP_1960.
- Deamido-NAD + H2O <=> AMP + Nicotinate ribonucleotide + 2 H+ in the cytosol. Deamino-NAD+ nucleotidohydrolase (EC 3.6.1.22, 3.6.1.9), encoded by csto:CGC58_10520 or pit:PIN17_A1180 or pbt:ING2E5B_0323.
- ATP + Nicotinate ribonucleotide => PPi + Deamido-NAD in the cytosol. Atp:Nicotinamide-Nucleotide Adenylyltransferase, Nucleus (EC 2.7.7.1, 2.7.7.18), encoded by obj:EIO64_03080 or mul:MUL_3692 or smf:Smon_0517 or snb:SP670_1840.
- ATP + NH3 + Deamido-NAD => NAD + PPi + AMP + 2 H+ in the cytosol. Nad(+) Synthetase (EC 6.3.1.5, 6.3.5.1), encoded by spn:SP_1420.
- PPi + Nicotinate ribonucleotide <=> PRPP + Niacin in the cytosol. Nicotinate Phosphoribosyltransferase (EC 2.4.2.11), encoded by spn:SP_1421 or aaxa:NCTC10138_01451.
- Nicotinate D-ribonucleoside + Phosphate <=> Niacin + H+ + Ribose 1-phosphate in the cytosol. Nicotinate D-ribonucleoside:orthophosphate ribosyltransferase (EC 2.4.2.1), encoded by spn:SP_0831 or spd:SPD_0730.
- H2O + Nicotinamide <=> NH3 + Niacin in the cytosol. Nicotinamidase (EC 3.5.1.19, 3.5.1.4), encoded by tep:TepRe1_1603.
- N-Ribosylnicotinamide + Phosphate <=> Nicotinamide + H+ + Ribose 1-phosphate in the cytosol. N-Ribosylnicotinamide:orthophosphate ribosyltransferase (EC 2.4.2.1), encoded by spn:SP_0831 or spd:SPD_0730.
- CO2 + PPi + Nicotinate ribonucleotide => H+ + PRPP + Quinolinate in the cytosol. Nicotinate-Nucleotide:Pyrophosphate Phosphoribosyltransferase (Carboxylating) (EC 2.4.2.19), no gene assigned.
- 2 H2O + Phosphate + H+ + Quinolinate => Glycerone-phosphate + Iminoaspartate in the cytosol. Glycerone Phosphate:Iminosuccinate Alkyltransferase (Cyclizing) (EC 2.5.1.72), no gene assigned.
- Iminoaspartate + Glycerone-phosphate => Quinolinate + 2 H2O + Phosphate + H+ in the cytosol. Quinolinate Synthase (EC 2.5.1.72), encoded by saga:M5M_19155.
- Maleate + NH3 <=> Maleamate + H2O in the cytosol. Maleamate Amidohydrolase (EC 3.5.1.107), encoded by pdx:Psed_4173.
- ATP + NAD <=> NADP + ADP + H+ in the cytosol. Rxnbwi-19.X (EC 2.7.1.23), encoded by spn:SP_1098.

Genes: csto:CGC58_10520, pit:PIN17_A1180, pbt:ING2E5B_0323, spn:SP_0831, spd:SPD_0730, obj:EIO64_03080, mul:MUL_3692, smf:Smon_0517, snb:SP670_1840, spn:SP_1421, aaxa:NCTC10138_01451, spn:SP_1420, saga:M5M_19155, snp:SPAP_1960, pdx:Psed_4173, spn:SP_1098, tep:TepRe1_1603